Pathway: Pentose phosphate pathway - Lysinibacillus sp. Ag94
KEGG pathway lyq00030
Organism: Lysinibacillus sp. Ag94 (Prokaryotes > Bacteria > Bacilli > Lysinibacillus)
Genes are placed on KEGG's reference pathway by orthology. The organism may not use every step.
Only part of this genome's gene assignments is listed here.
Class: Metabolism > Carbohydrate metabolism

The pentose phosphate pathway is a process of glucose turnover that produces NADPH as reducing equivalents and pentoses as essential parts of nucleotides. There are two different phases in the pathway. One is irreversible oxidative phase in which glucose-6P is converted to ribulose-5P by oxidative decarboxylation, and NADPH is generated. The other is reversible non-oxidative phase in which phosphorylated sugars are interconverted to generate xylulose-5P, ribulose-5P, and ribose-5P. Phosphoribosyl pyrophosphate (PRPP) formed from ribose-5P is an activated compound used in the biosynthesis of histidine and purine/pyrimidine nucleotides. This pathway map also shows the Entner-Doudoroff pathway where 6-P-gluconate is dehydrated and then cleaved into pyruvate and glyceraldehyde-3P.

## Pentose phosphate pathway, non-oxidative phase, fructose-6P => ribose-5P (module M00007, complete in this genome)
1) D-Fructose 6-phosphate + D-Glyceraldehyde 3-phosphate <=> D-Erythrose 4-phosphate + D-Xylulose 5-phosphate (R01067, EC 2.2.1.1). Catalysed by transketolase: tkt (MY533_05485).
2) D-Erythrose 4-phosphate + D-Fructose 6-phosphate <=> Sedoheptulose 7-phosphate + D-Glyceraldehyde 3-phosphate. Sedoheptulose 7-phosphate + D-Glyceraldehyde 3-phosphate <=> D-Erythrose 4-phosphate + D-Fructose 6-phosphate (R08575, EC 2.2.1.2). Catalysed by transaldolase: fsa (MY533_01890).
3) Sedoheptulose 7-phosphate + D-Glyceraldehyde 3-phosphate <=> D-Ribose 5-phosphate + D-Xylulose 5-phosphate (R01641, EC 2.2.1.1). Catalysed by transketolase: tkt.
4) D-Xylulose 5-phosphate <=> D-Ribulose 5-phosphate. D-Ribulose 5-phosphate <=> D-Xylulose 5-phosphate (R01529, EC 5.1.3.1). Catalysed by ribulose-phosphate 3-epimerase: rpe (MY533_04230).
5) D-Ribulose 5-phosphate <=> D-Ribose 5-phosphate. D-Ribose 5-phosphate <=> D-Ribulose 5-phosphate (R01056, EC 5.3.1.6). Catalysed by ribose 5-phosphate isomerase B: rpiB (MY533_01955).

## Further reactions
D-Fructose 6-phosphate => D-Fructose 1,6-bisphosphate. ATP + D-Fructose 6-phosphate <=> ADP + D-Fructose 1,6-bisphosphate (R00756, EC 2.7.1.11). Catalysed by 6-phosphofructokinase 1: pfkA (MY533_16850).
D-Fructose 1,6-bisphosphate => D-Fructose 6-phosphate. D-Fructose 1,6-bisphosphate + H2O <=> D-Fructose 6-phosphate + Orthophosphate (R00762, EC 3.1.3.11). Catalysed by fructose-1,6-bisphosphatase II: glpX (MY533_01900).
D-Ribose <=> D-Ribose 5-phosphate. ATP + D-Ribose <=> ADP + D-Ribose 5-phosphate (R01051, EC 2.7.1.15). Catalysed by ribokinase: rbsK (MY533_12720).
alpha-D-Ribose 1-phosphate <=> D-Ribose 5-phosphate (R01057, EC 5.4.2.2, 5.4.2.7). Catalysed by phosphoglucomutase: MY533_05015; phosphopentomutase: deoB (MY533_05600).
beta-D-Glucose <=> D-Glucono-1,5-lactone. beta-D-Glucose + NAD+ <=> D-Glucono-1,5-lactone + NADH + H+ (R01520, EC 1.1.1.47). Catalysed by glucose 1-dehydrogenase: gdh (MY533_07410), gdh (MY533_10280).
beta-D-Glucose <=> D-Glucono-1,5-lactone. beta-D-Glucose + NADP+ <=> D-Glucono-1,5-lactone + NADPH + H+ (R01521, EC 1.1.1.47). Catalysed by glucose 1-dehydrogenase: gdh.
2-Deoxy-D-ribose 1-phosphate <=> 2-Deoxy-D-ribose 5-phosphate (R02749, EC 5.4.2.7). Catalysed by phosphopentomutase: deoB.
2-Deoxy-D-ribose 5-phosphate <=> D-Glyceraldehyde 3-phosphate. 2-Deoxy-D-ribose 5-phosphate <=> D-Glyceraldehyde 3-phosphate + Acetaldehyde (R01066, EC 4.1.2.4). Catalysed by deoxyribose-phosphate aldolase: deoC (MY533_14770).
Deoxyribose <=> 2-Deoxy-D-ribose 5-phosphate. 2-Deoxy-D-ribose 5-phosphate + ADP <=> Deoxyribose + ATP (R02750, EC 2.7.1.15). Catalysed by ribokinase: rbsK.

## Modules complete in this genome
Pentose phosphate pathway, non-oxidative phase, fructose-6P => ribose-5P (M00007)
